De Novo Triacylglycerol Biosynthesis TG(14:1(9Z)/24:0/22:5(4Z,7Z,10Z,13Z,16Z)) (SMP0154221)

Organism: Bos taurus
Category: Metabolite Pathway / Metabolic
Propagated by homology from SMP0020772

Description:
A triglyceride (TG, triacylglycerol, TAG, or triacylglyceride) is an ester derived from glycerol and three fatty acids. Triglycerides are the main constituents of body fat in humans and other animals, as well as vegetable fat. They are also present in the blood to enable the bidirectional transference of adipose fat and blood glucose from the liver, and are a major component of human skin oils. (Wikipedia) De novo biosynthesis of triglycerides is also known as the phosphatidic acid pathway, and it is mainly associated with the liver and adipose tissue. All membrane-localized enzymes are coloured dark green in the image. First, dihydroxyacetone phosphate (or glycerone phosphate) from glycolysis is used by the cytosolic enzyme glycerol-3-phosphate dehydrogenase [NAD(+)] to synthesize sn-glycerol 3-phosphate. Second, the mitochondrial outer membrane enzyme glycerol-3-phosphate acyltransferase esterifies an acyl-group to the sn-1 position of sn-glycerol 3-phosphate to form 1-acyl-sn-glycerol 3-phosphate (lysophosphatidic acid or LPA). The next three steps are localized to the endoplasmic reticulum membrane. The enzyme 1-acyl-sn-glycerol-3-phosphate acyltransferase converts LPA into phosphatidic acid (1,2-diacyl-sn-glycerol 3-phosphate) by esterifying an acyl-group to the sn-2 position of the glycerol backbone. Next, magnesium-dependent phosphatidate phosphatase catalyzes the conversion of phosphatidic acid into diacylglycerol. Last, the enzyme diacylglycerol O-acyltransferase synthesizes triacylglycerol from diacylglycerol and a fatty acyl-CoA.

Proteins:
Glycerol-3-phosphate dehydrogenase [NAD(+)], cytoplasmic (GPD1, Q5EA88)

Metabolites:
Coenzyme A; DG(14:1(9Z)/24:0/0:0); Dihydroxyacetone phosphate; Glycerol 3-phosphate; Hydrogen Ion; LysoPA(14:1(9Z)/0:0); Myristoleoyl-CoA; NAD; NADH; Osbondoyl-CoA; PA(14:1(9Z)/24:0); Phosphate; Tetracosanoyl-CoA  ; TG(14:1(9Z)/24:0/22:5(4Z,7Z,10Z,13Z,16Z)); Water

Reactions among these elements:
1. Dihydroxyacetone phosphate + NADH => Glycerol 3-phosphate + NAD; catalyst: Glycerol-3-phosphate dehydrogenase [NAD(+)], cytoplasmic (GPD1)
2. Myristoleoyl-CoA + Glycerol 3-phosphate => Coenzyme A + LysoPA(14:1(9Z)/0:0); catalyst: Glycerol-3-phosphate acyltransferase (GNPAT)
3. LysoPA(14:1(9Z)/0:0) + Tetracosanoyl-CoA   => Coenzyme A + PA(14:1(9Z)/24:0); catalyst: 1-Acyl-sn-glycerol-3-phosphate acyltransferase (AGPAT1)
4. PA(14:1(9Z)/24:0) + Water => DG(14:1(9Z)/24:0/0:0) + Phosphate; catalyst: Phosphatidate phosphatase
5. DG(14:1(9Z)/24:0/0:0) + Osbondoyl-CoA => TG(14:1(9Z)/24:0/22:5(4Z,7Z,10Z,13Z,16Z)) + Coenzyme A; catalyst: Diacylglycerol O-acyltransferase

References:
PMID 16305752, PMID 16276094, PMID 11860120, PMID 19393038, PMID 11827942, PMID 12077321